# Nucleotide metabolism - Lactobacillus xylocopicola
KEGG pathway lxo01232
Organism: Lactobacillus xylocopicola (Prokaryotes > Bacteria > Bacilli > Lactobacillus)
Genes are placed on KEGG's reference pathway by orthology. The organism may not use every step.
Class: Pathway map

[Guanine ribonucleotide biosynthesis, IMP => GDP,GTP (module M00050, partly present)]
1) IMP => Xanthosine 5'-phosphate. IMP + NAD+ + H2O <=> Xanthosine 5'-phosphate + NADH + H+ (R01130, EC 1.1.1.205). Catalysed by IMP dehydrogenase: KIM322_05520.
2) Xanthosine 5'-phosphate => GMP. ATP + Xanthosine 5'-phosphate + Ammonia <=> AMP + Diphosphate + GMP (R01230, EC 6.3.5.2). Catalysed by GMP synthase (glutamine-hydrolysing): guaA (KIM322_12190). Alternatively: ATP + Xanthosine 5'-phosphate + L-Glutamine + H2O <=> AMP + Diphosphate + GMP + L-Glutamate (R01231, EC 6.3.5.2). Catalysed by GMP synthase (glutamine-hydrolysing): guaA.
3) GMP <=> GDP. ATP + GMP <=> ADP + GDP (R00332, EC 2.7.4.8). Catalysed by guanylate kinase: gmk (KIM322_09530), KIM322_13050.
4) GDP <=> GTP. Reaction R00330. No gene is listed for this step.

[Pyrimidine ribonucleotide biosynthesis, UMP => UDP/UTP,CDP/CTP (module M00052, partly present)]
1) UMP <=> UDP. ATP + UMP <=> ADP + UDP (R00158, EC 2.7.4.22). Catalysed by uridylate kinase: pyrH (KIM322_08960).
2) UDP <=> UTP. Reaction R00156. No gene is listed for this step.
3) UTP => CTP. ATP + UTP + Ammonia <=> ADP + Orthophosphate + CTP (R00571, EC 6.3.4.2). Catalysed by CTP synthase: pyrG (KIM322_12390). Alternatively: ATP + UTP + L-Glutamine + H2O <=> ADP + Orthophosphate + CTP + L-Glutamate (R00573, EC 6.3.4.2). Catalysed by CTP synthase: pyrG.
4) CTP <=> CDP. Reaction R00570. No gene is listed for this step.

[Further reactions]
* dUTP => dUMP. dUTP + H2O <=> dUMP + Diphosphate (R02100, EC 3.6.1.23). Catalysed by dUTP diphosphatase: KIM322_11040.
* dTMP => dTDP. ATP + dTMP <=> ADP + dTDP (R02094, EC 2.7.4.9). Catalysed by dTMP kinase: tmk (KIM322_10780).
* AMP <=> ADP. ATP + AMP <=> 2 ADP (R00127, EC 2.7.4.3). Catalysed by adenylate kinase: adk (KIM322_11460).
* Adenine <=> AMP. AMP + Diphosphate <=> Adenine + 5-Phospho-alpha-D-ribose 1-diphosphate (R00190, EC 2.4.2.7). Catalysed by adenine phosphoribosyltransferase: apt (KIM322_08750).
* Hypoxanthine => IMP. IMP + Diphosphate <=> Hypoxanthine + 5-Phospho-alpha-D-ribose 1-diphosphate (R01132, EC 2.4.2.8). Catalysed by hypoxanthine phosphoribosyltransferase: hprT (KIM322_03760).
* Deoxyguanosine => dGMP. ATP + Deoxyguanosine <=> ADP + dGMP (R01967, EC 2.7.1.113). Catalysed by deoxyguanosine kinase: KIM322_14960.
* Guanine => GMP. GMP + Diphosphate <=> Guanine + 5-Phospho-alpha-D-ribose 1-diphosphate (R01229, EC 2.4.2.22, 2.4.2.8). Catalysed by hypoxanthine phosphoribosyltransferase: hprT; xanthine phosphoribosyltransferase: xpt (KIM322_12210).
* dGMP <=> dGDP. ATP + dGMP <=> ADP + dGDP (R02090, EC 2.7.4.8). Catalysed by guanylate kinase: gmk, KIM322_13050.
* Uracil => UMP. UMP + Diphosphate <=> Uracil + 5-Phospho-alpha-D-ribose 1-diphosphate (R00966, EC 2.4.2.9). Catalysed by uracil phosphoribosyltransferase: upp (KIM322_06220).
* Uridine => UMP. ATP + Uridine <=> ADP + UMP (R00964, EC 2.7.1.48). Catalysed by uridine kinase: udk (KIM322_03820).
* Uridine => UMP. GTP + Uridine <=> GDP + UMP (R00968, EC 2.7.1.48). Catalysed by uridine kinase: udk.
* Cytidine => CMP. ATP + Cytidine <=> ADP + CMP (R00513, EC 2.7.1.48). Catalysed by uridine kinase: udk.
* CMP <=> CDP. ATP + CMP <=> ADP + CDP (R00512, EC 2.7.4.25). Catalysed by CMP/dCMP kinase: cmk (KIM322_07260).
* Cytidine => CMP. GTP + Cytidine <=> GDP + CMP (R00517, EC 2.7.1.48). Catalysed by uridine kinase: udk.
* dCMP => dUMP. dCMP + H2O <=> dUMP + Ammonia (R01663, EC 3.5.4.12). Catalysed by dCMP deaminase: KIM322_12730.
* dUMP => dUDP. ATP + dUMP <=> ADP + dUDP (R02098, EC 2.7.4.9). Catalysed by dTMP kinase: tmk.
* Deoxyuridine => dUMP. ATP + Deoxyuridine <=> ADP + dUMP (R02099, EC 2.7.1.21). Catalysed by thymidine kinase: tdk (KIM322_06180).
* dCMP <=> dCDP. ATP + dCMP <=> ADP + dCDP (R01665, EC 2.7.4.25). Catalysed by CMP/dCMP kinase: cmk.
* Thymidine => dTMP. ATP + Thymidine <=> ADP + dTMP (R01567, EC 2.7.1.21). Catalysed by thymidine kinase: tdk.
* Xanthine => Xanthosine 5'-phosphate. Xanthosine 5'-phosphate + Diphosphate <=> Xanthine + 5-Phospho-alpha-D-ribose 1-diphosphate (R02142, EC 2.4.2.22, 2.4.2.8). Catalysed by hypoxanthine phosphoribosyltransferase: hprT; xanthine phosphoribosyltransferase: xpt.
* XTP => Xanthosine 5'-phosphate. XTP + H2O <=> Xanthosine 5'-phosphate + Diphosphate (R02720, EC 3.6.1.66). Catalysed by XTP/dITP diphosphohydrolase: KIM322_03520.
* dITP => 2'-Deoxyinosine 5'-phosphate. dITP + H2O <=> 2'-Deoxyinosine 5'-phosphate + Diphosphate (R03531, EC 3.6.1.66). Catalysed by XTP/dITP diphosphohydrolase: KIM322_03520.
* dAMP <=> dADP. ATP + dAMP <=> ADP + dADP (R01547, EC 2.7.4.3). Catalysed by adenylate kinase: adk.
* Deoxyadenosine => dAMP. ATP + Deoxyadenosine <=> ADP + dAMP (R02089, EC 2.7.1.76). Catalysed by deoxyadenosine kinase: KIM322_14950.
